One subsystem of SRR9275400.asm1 (Gibbons-Lab/2021_microbiome_course_data), a genome-scale metabolic model of an organism or community that the file does not name: 52 reactions and 23 genes.
The model file names no subsystems; reactions are grouped by the subsystem or pathway that their identifiers have in BiGG, VMH, KEGG or MetaCyc, so a group may be only a fragment of its pathway.

1. 2-Acetolactate methylmutase
   (S)-2-Acetolactate -> 2-Oxo-3-hydroxyisovalerate  (cytosol)
   Genes: k79_38_13

2. (R)-2,3-Dihydroxy-3-methylbutanoate:NADP+ oxidoreductase
   (R)-2,3-Dihydroxy-3-methylbutanoate + NADP+ <-> 2-Oxo-3-hydroxyisovalerate + H+ + NADPH  (cytosol)
   Genes: k79_38_13

3. 2 methylbutanal dehydrogenase acid forming
   2 methylbutyraldehyde + H2O + NAD+ <-> 2 methyl butanoic acid + 2 H+ + NADH  (cytosol)

4. Acetolactate synthase, EC 2.2.1.6
   (S)-2-Acetolactate + Thiamine diphosphate <-> Hydroxy ethyl Thiamin diphosphate + Pyruvate  (cytosol)
   Genes: k79_38_10

5. O3-Acetyl-L-serine acetate-lyase (adding hydrogen sulfide)
   O-Acetyl-L-serine + Reduced thioredoxin + Thiosulfate -> Acetate + L-Cysteine + Sulfite + Oxidized thioredoxin + H+  (cytosol)
   Genes: k79_66_42

6. Aspartate transaminase
   2-Oxoglutarate + L-Cysteine -> L-Glutamate + Mercaptopyruvate  (cytosol)
   Genes: k79_182_13

7. Aminopeptidase
   Ala L glu L + H2O <-> L-Alanine + L-Glutamate  (cytosol)
   Genes: k79_75_145

8. L-alanine dehydrogenase, EC 1.4.1.1
   L-Alanine + H2O + NAD+ -> H+ + NADH + Ammonium + Pyruvate  (cytosol)
   Genes: k79_74_5

9. Aminopeptidase
   Ala-Gln + H2O <-> L-Alanine + L-Glutamine  (cytosol)
   Genes: k79_75_145

10. Aminopeptidase
   Ala L asp L + H2O <-> L-Alanine + L-Aspartate  (cytosol)
   Genes: k79_75_145

11. Aminopeptidase
   H2O + H+ + Met L ala L C8H16N2O3S <-> L-Alanine + L-Methionine  (cytosol)
   Genes: k79_75_145

12. Aminopeptidase
   Ala-L-Thr-L + H2O <-> L-Alanine + L-Threonine  (cytosol)
   Genes: k79_75_145

13. Aminopeptidase
   L-alanylglycine + H2O <-> L-Alanine + Glycine  (cytosol)
   Genes: k79_75_145

14. Aminopeptidase
   Ala-Leu + H2O <-> L-Alanine + L-Leucine  (cytosol)
   Genes: k79_75_145

15. Aminopeptidase
   Ala-His + H2O <-> L-Alanine + L-Histidine  (cytosol)
   Genes: k79_75_145

16. Gly-Leu aminopeptidase
   Gly-Leu + H2O <-> Glycine + L-Leucine + H+  (cytosol)
   Genes: k79_75_145

17. Aminopeptidase
   Gly asn L + H2O <-> L-Asparagine + Glycine  (cytosol)
   Genes: k79_75_145

18. Aminopeptidase
   Gly asp L + H2O <-> L-Aspartate + Glycine  (cytosol)
   Genes: k79_75_145

19. Argininosuccinate synthase, reversible
   L-Aspartate + ATP + L-Citrulline -> AMP + N(omega)-(L-Arginino)succinate + Diphosphate + H+  (cytosol)
   Genes: k79_187_34

20. L-Aspartate 2-oxoglutarate aminotransferase
   L-Arogenate + Oxaloacetate <-> L-Aspartate + Prephenate + H+  (cytosol)
   Genes: k79_110_37

21. Aminopeptidase
   Gly-Gln + H2O <-> L-Glutamine + Glycine  (cytosol)
   Genes: k79_75_145

22. Carbamoyl-phosphate synthase (glutamine-hydrolysing)
   2 ATP + L-Glutamine + H2O + Bicarbonate -> 2 ADP + Carbamoyl phosphate + L-Glutamate + 2 H+ + Phosphate  (cytosol)
   Genes: k79_28_8 and k79_28_9

23. Aminopeptidase
   Gly glu L + H2O <-> L-Glutamate + Glycine  (cytosol)
   Genes: k79_75_145

24. Aminopeptidase
   Gly-Met + H2O <-> Glycine + L-Methionine  (cytosol)
   Genes: k79_75_145

25. Gly-Cys aminopeptidase
   Gly-Cys + H2O <-> L-Cysteine + Glycine + H+  (cytosol)
   Genes: k79_75_145

26. Gly-Phe aminopeptidase
   Gly-Phe + H2O <-> Glycine + L-Phenylalanine + H+  (cytosol)
   Genes: k79_75_145

27. Gly-Try aminopeptidase
   Gly-Tyr + H2O <-> Glycine + L-Tyrosine + H+  (cytosol)
   Genes: k79_75_145

28. Aminopeptidase
   Gly pro L C7H12N2O3 + H2O -> Glycine + H+ + L-Proline  (cytosol)
   Genes: k79_75_145

29. Aminopeptidase
   H2O + Lysine-glutamine-glycine tripeptide -> L-Glutamate + Glycine + L-Lysine  (cytosol)
   Genes: k79_75_145

30. Aminopeptidase
   Glycine-glycine-glutamine tripeptide + H2O -> L-Glutamine + 2 Glycine  (cytosol)
   Genes: k79_75_145

31. Aminopeptidase
   H2O + Serine-glutamine-glycine tripeptide -> L-Glutamate + Glycine + L-Serine  (cytosol)
   Genes: k79_75_145

32. Aspartate-semialdehyde dehydrogenase
   4-Phospho-L-aspartate + NADPH + H+ <-> L-Aspartate 4-semialdehyde + NADP+ + Phosphate  (cytosol)
   Genes: k79_305_25

33. Carboxyspermidine dehydrogenase, EC 1.5.1.43
   L-Aspartate 4-semialdehyde + H+ + NADPH + Putrescine -> Carboxyspermidine + H2O + NADP+  (cytosol)
   Genes: k79_217_37

34. Carboxynorspermidine decarboxylase, EC 4.1.1.96
   Carboxyspermidine + H+ -> CO2 + Spermidine  (cytosol)
   Genes: k79_262_13

35. Cystathionine gamma-lyase
   O-Acetyl-L-serine + L-Homocysteine -> Acetate + L-Cystathionine + H+  (cytosol)
   Genes: k79_274_39

36. 3-deoxy-D-arabino-heptulosonate 7-phosphate synthetase
   D-Erythrose 4-phosphate + H2O + Phosphoenolpyruvate -> 2-Dehydro-3-deoxy-D-arabino-heptonate 7-phosphate + Phosphate  (cytosol)
   Genes: k79_52_18

37. Homocitrate synthase
   Acetyl-CoA + 2-Oxoglutarate + H2O + 2 H+ -> CoA + 2 Hydroxybutane 1 2 4 tricarboxylate C7H7O7  (cytosol)
   Genes: k79_197_15

38. 3-isopropylmalate dehydrogenase
   3-Carboxy-2-hydroxy-4-methylpentanoate + NAD+ -> (2S)-2-isopropyl-3-oxosuccinate + H+ + NADH  (cytosol)
   Genes: k79_197_10

39. (2S)-2-isopropyl-3-oxosuccinate decarboxylation (spontaneous)
   (2S)-2-isopropyl-3-oxosuccinate + H+ -> 4-Methyl-2-oxopentanoate + CO2  (cytosol)

40. LL-diaminopimelate aminotransferase, EC 2.6.1.83
   LL-2,6-Diaminoheptanedioate + 2-Oxoglutarate -> L-Glutamate + H2O + H+ + 2,3,4,5-Tetrahydrodipicolinate  (cytosol)
   Genes: k79_72_12

41. L-Histidinol NAD oxidoreductase
   L-Histidinol + NAD+ -> H+ + L-Histidinal + NADH  (cytosol)
   Genes: k79_217_64

42. L-Histidinal NAD oxidoreductase
   H2O + L-Histidinal + NAD+ -> 2 H+ + L-Histidine + NADH  (cytosol)
   Genes: k79_217_64

43. 5-methyltetrahydropteroyltriglutamate methyltransferase
   S-Adenosyl-L-homocysteine + H+ + 5 Methyltetrahydropteroyltri L glutamate C25H36N8O12 <-> S-Adenosyl-L-methionine + Tetrahydropteroyltri L glutamate C24H34N8O12  (cytosol)

44. Phosphoribosyl-ATP pyrophosphatase
   H2O + 1-(5-Phosphoribosyl)-ATP -> Diphosphate + 1-(5-Phosphoribosyl)-AMP + H+  (cytosol)
   Genes: k79_70_25

45. 2 oxobutanoyl coa phosphotransacetylation
   2-Methylbutanoyl-CoA + Phosphate -> 2 methylbutanoyl p + CoA  (cytosol)
   Genes: k79_305_7

46. 2 methylbutanoyl p acyl kinase
   2 methylbutanoyl p + ADP -> 2 methyl butanoic acid + ATP  (cytosol)
   Genes: k79_305_6

47. Isovaleryl coa phosphotransacetylation
   Isovaleryl-CoA + Phosphate -> CoA + Isovaleryl phosphate  (cytosol)
   Genes: k79_305_7

48. Isovaleryl p acyl kinase
   ADP + Isovaleryl phosphate -> 3 methylbutanoic acid + ATP  (cytosol)
   Genes: k79_305_6

49. Isobutyryl phosphotransacetylase
   Isobutyryl-CoA + Phosphate -> CoA + Isobutyryl phosphate  (cytosol)
   Genes: k79_305_7

50. Isobutyryl p acyl kinase
   ADP + Isobutyryl phosphate -> 2 methylpropanoic acid + ATP  (cytosol)
   Genes: k79_305_6

51. 2 methylpropanoic acid transport H symport
   2 methylpropanoic acid [cytosol] + H+ [cytosol] <-> 2 methylpropanoic acid [extracellular space] + H+ [extracellular space]

52. Shikimate kinase
   ATP + Shikimate -> ADP + Shikimate 5-phosphate + H+  (cytosol)
   Genes: k79_272_43

Subsystem: Amino Acid Metabolism